Lysine biosynthesis in Alloprevotella tannerae (metagenomic species pangenome msp_1789)
Subsystem of Gut microbiome atlas model msp_1789, a genome-scale metabolic model of Alloprevotella tannerae (metagenomic species pangenome msp_1789). It holds 9 reactions.
The model file names no subsystems; reactions are grouped by the subsystem or pathway that their identifiers have in BiGG, VMH, KEGG or MetaCyc, so a group may be only a fragment of its pathway.

- H2O + N-acetyl-LL-2,6-diaminopimelate -> Acetate + LL-2,6-Diaminopimelate in the cytosol. N6-Acetyl-LL-2,6-diaminoheptanedioate amidohydrolase (EC 3.5.1.47), no gene assigned.
- LL-2,6-Diaminopimelate <-> meso-2,6-Diaminopimelate in the cytosol. LL-2,6-Diaminoheptanedioate 2-epimerase (EC 5.1.1.7), no gene assigned.
- H+ + meso-2,6-Diaminopimelate -> CO2 + L-Lysine in the cytosol. meso-2,6-Diaminoheptanedioate carboxy-lyase (EC 4.1.1.20), no gene assigned.
- ATP + meso-2,6-Diaminopimelate + UDP-N-acetylmuramoyl-L-alanyl-D-glutamate -> ADP + Phosphate + H+ + UDP-N-acetylmuramoyl-L-alanyl-D-gamma-glutamyl-meso-2-6-diaminopimelate in the cytosol. UDP-N-acetylmuramoyl-L-alanyl-D-glutamate:meso-2,6- (EC 6.3.2.13), no gene assigned.
- ATP + Ala-Ala + UDP-N-acetylmuramoyl-L-alanyl-D-gamma-glutamyl-meso-2-6-diaminopimelate -> ADP + Phosphate + H+ + UDP-N-acetylmuramoyl-L-alanyl-D-glutamyl-6-carboxy-L-lysyl-D-alanyl- D-alanine in the cytosol. UDP-N-acetylmuramoyl-L-alanyl-D-glutamyl-meso-2,6- (EC 6.3.2.10, 6.3.2.15), no gene assigned.
- NAD + tetrahydrodipicolinate <-> NADH + H+ + Dihydrodipicolinate in the cytosol. 2,3,4,5-Tetrahydrodipicolinate:NAD+ oxidoreductase (EC 1.3.1.26), no gene assigned.
- NADP + tetrahydrodipicolinate <-> NADPH + H+ + Dihydrodipicolinate in the cytosol. 2,3,4,5-Tetrahydrodipicolinate:NADP+ oxidoreductase (EC 1.3.1.26), no gene assigned.
- H2O + Acetyl-CoA + tetrahydrodipicolinate <-> CoA + L-2-Acetamido-6-oxopimelate in the cytosol. Acetyl-CoA:L-2,3,4,5-tetrahydrodipicolinate N2-acetyltransferase (EC 2.3.1.89), no gene assigned.
- 2-Oxoglutarate + N-acetyl-LL-2,6-diaminopimelate <-> L-Glutamate + L-2-Acetamido-6-oxopimelate in the cytosol. Acetyl-L,L-diaminopimelate aminotransferase (EC 2.6.1.-), no gene assigned.